NAD Metabolism in an organism or community that the file does not name
Subsystem of GCF_902166045.1 (pascalaldo/bigg_models_data), a genome-scale metabolic model of an organism or community that the file does not name. It holds 3 reactions and 5 genes.
The model file names no subsystems; reactions are grouped by the subsystem or pathway that their identifiers have in BiGG, VMH, KEGG or MetaCyc, so a group may be only a fragment of its pathway.

1. Deamino-NAD+ nucleotidohydrolase, EC 3.6.1.22, 3.6.1.9
   Deamino-NAD+ + H2O → AMP + 2 H+ + Nicotinate D-ribonucleotide  (cytosol)
   Genes: CLOINNGCF_902166045_09980

2. Nicotinate-mononucleotide adenylyltransferase, EC 6.3.5.1
   ATP + Deamino-NAD+ + L-Glutamine + H2O → AMP + L-Glutamate + H+ + Nicotinamide adenine dinucleotide + Diphosphate  (cytosol)
   Genes: CLOINNGCF_902166045_08280 or CLOINNGCF_902166045_08505

3. Purine nucleoside phosphorylase, EC 2.4.2.1
   Phosphate + N Ribosylnicotinamide ⇌ H+ + Nicotinamide + Alpha-D-Ribose 1-phosphate  (cytosol)
   Genes: CLOINNGCF_902166045_15430 or CLOINNGCF_902166045_18575

Genes: CLOINNGCF_902166045_09980, CLOINNGCF_902166045_08280, CLOINNGCF_902166045_08505, CLOINNGCF_902166045_15430, CLOINNGCF_902166045_18575